One subsystem of Lactobacillus plantarum strain RI-513 (Tjmoutinho/Lactobacillus), a genome-scale metabolic model of Lactiplantibacillus plantarum: 3 reactions and 3 genes.
The model file names no subsystems; reactions are grouped by the subsystem or pathway that their identifiers have in BiGG, VMH, KEGG or MetaCyc, so a group may be only a fragment of its pathway.

1. CTP:ethanolamine-phosphate cytidylyltransferase, EC 2.7.7.14
   CTP + Ciliatine <-> PPi + H+ + CMPciliatine  (cytosol)
   Genes: 1590_._382_._peg_._1234

2. (2-Aminoethyl)phosphonate:pyruvate aminotransferase, EC 2.6.1.37
   Pyruvate + Ciliatine <-> L-Alanine + Phosphonoacetaldehyde  (cytosol)
   Genes: 1590_._382_._peg_._2325

3. 2-Phosphonoacetaldehyde phosphonohydrolase, EC 3.11.1.1
   H2O + Phosphonoacetaldehyde -> Phosphate + H+ + Acetaldehyde  (cytosol)
   Genes: 1590_._382_._peg_._2324

Subsystem: Phosphonate and phosphinate metabolism